Model Exported from COBRA Toolbox (duartetorreserick/Genome-scale_metabolic_reconstruction): superpathway of purines degradation in plants
Organism: an organism or community that the file does not name
3 reactions and 14 genes.
The model file names no subsystems; reactions are grouped by the subsystem or pathway that their identifiers have in BiGG, VMH, KEGG or MetaCyc, so a group may be only a fragment of its pathway.

- H2O + GMP -> phosphate + guanosine in the cytosol. Guanosine 5'-monophosphate phosphohydrolase (EC 3.1.3.5), encoded by G_PHVUL.002G045800 or G_PHVUL.007G137100 or G_PHVUL.007G056000 or G_PHVUL.008G089100 or G_PHVUL.005G157500 or G_PHVUL.009G058000 or G_PHVUL.009G231200 or G_PHVUL.009G220400 or G_PHVUL.003G122300 or G_PHVUL.003G152500 or G_PHVUL.003G059600 or G_PHVUL.010G137700.
- H+ + H2O + AMP -> ammonium + IMP in the cytosol. AMP aminohydrolase (EC 3.5.4.17, 3.5.4.6), encoded by G_PHVUL.010G078200 or G_PHVUL.003G070600.
- H2O + IMP -> phosphate + inosine in the cytosol. Inosine 5'-monophosphate phosphohydrolase (EC 3.1.3.5, 3.1.3.99), encoded by G_PHVUL.002G045800 or G_PHVUL.007G137100 or G_PHVUL.007G056000 or G_PHVUL.008G089100 or G_PHVUL.005G157500 or G_PHVUL.009G058000 or G_PHVUL.009G231200 or G_PHVUL.009G220400 or G_PHVUL.003G122300 or G_PHVUL.003G152500 or G_PHVUL.003G059600 or G_PHVUL.010G137700.